Chloroalkane and chloroalkene degradation in Listeria monocytogenes SLCC2376
Subsystem of Path2Models BMID000000142701, a genome-scale metabolic model of Listeria monocytogenes SLCC2376. It holds 2 reactions and 1 gene.
The model assigns no subsystems; reactions are grouped by the KEGG pathway of their KEGG reaction, so a group may be only a fragment of its pathway. Arrows are two-way because the pipeline did not curate directions.

1. trans-3-Chloro-2-propene-1-ol:NAD+ oxidoreductase, EC 1.1.1.1
   H(+) + NADH(2-) + trans-3-Chloroallyl aldehyde <-> 3-chloroprop-2-en-1-ol + NAD(+)  (intracellular)
   Genes: LMOSLCC2376_1592

2. cis-3-chloro-2-propene-1-ol:NAD+ oxidoreductase, EC 1.1.1.1
   H(+) + NADH(2-) + cis-3-Chloroallyl aldehyde <-> cis-3-chloroprop-2-en-1-ol + NAD(+)  (intracellular)
   Genes: LMOSLCC2376_1592